molybdenum cofactor biosynthesis in Methylocystis bryophila
Subsystem of mbry_add_from_modelseed_4 (xinlia/BuildGEM), a genome-scale metabolic model of Methylocystis bryophila. It holds 3 reactions.
The model file names no subsystems; reactions are grouped by the subsystem or pathway that their identifiers have in BiGG, VMH, KEGG or MetaCyc, so a group may be only a fragment of its pathway.

- ATP + Molybdopterin => 5'-O-{[({[(5aR,8R,9aR)-2-amino-4-oxo-6-sulfanyl-7-sulfido-3,5,5a,8,9a,10-hexahydro-4H-pyrano[3,2-g]pteridin-8-yl]methoxy}phosphinato)oxy]phosphinato}adenosine + PPi in the cytosol. ATP:molybdopterin adenylyltransferase (EC 2.7.7.75), no gene assigned.
- Molybdate + H+ + 5'-O-{[({[(5aR,8R,9aR)-2-amino-4-oxo-6-sulfanyl-7-sulfido-3,5,5a,8,9a,10-hexahydro-4H-pyrano[3,2-g]pteridin-8-yl]methoxy}phosphinato)oxy]phosphinato}adenosine => Mo-molybdopterin + H2O + AMP in the cytosol. adenylyl-molybdopterin:molybdate molybdate transferase (AMP-forming) (EC 2.10.1.1), no gene assigned.
- Molybdate [extracellular space] + H2O [cytosol] + ATP [cytosol] <=> ADP [cytosol] + Phosphate [cytosol] + H+ [cytosol] + Molybdate [cytosol]. ATP phosphohydrolase (molybdate-importing) (EC 3.6.3.29, 3.A.1.8.-), no gene assigned.